bin_026 (David-Lee86/min-com-choc): L-proline degradation I
Organism: an organism or community that the file does not name
3 reactions and 9 genes.

1. RXN-14903
   an electron-transfer quinone + L-proline -> an electron-transfer quinol + H+ + (S)-1-pyrroline-5-carboxylate  (cytosol)
   Genes: (bin_026_contig163_2125_2412_+) or (bin_026_contig364_21050_21295_+) or (bin_026_contig163_2414_2722_+) or (bin_026_contig163_3_509_+) or (bin_026_contig163_2598_2876_+) or (bin_026_contig163_901_1203_+) or (bin_026_contig163_1226_1543_+) or (bin_026_contig163_557_865_+) or (bin_026_contig163_1716_2048_+)

2. L-glutamate 5-semialdehyde dehydratase (spontaneous)
   H+ + H2O + (S)-1-pyrroline-5-carboxylate <-> L-glutamate-5-semialdehyde  (cytosol)

3. L-Glutamate 5-semialdehyde:NAD+ oxidoreductase
   L-glutamate-5-semialdehyde + H2O + NAD+ -> L-glutamate + NADH + 2 H+  (cytosol)
   Genes: (bin_026_contig163_2125_2412_+) or (bin_026_contig364_21050_21295_+) or (bin_026_contig163_2414_2722_+) or (bin_026_contig163_3_509_+) or (bin_026_contig163_2598_2876_+) or (bin_026_contig163_901_1203_+) or (bin_026_contig163_1226_1543_+) or (bin_026_contig163_557_865_+) or (bin_026_contig163_1716_2048_+)